ABC transporters - Mycobacterium avium subsp. paratuberculosis MAP4
KEGG pathway mao02010
Organism: Mycobacterium avium subsp. paratuberculosis MAP4 (Prokaryotes > Bacteria > Actinomycetota > Mycobacterium)
Projected from a reference pathway through KEGG orthologs, so not all of it need apply to this organism.
Only part of this genome's gene assignments is listed here.
Class: Environmental Information Processing > Membrane transport

The ATP-binding cassette (ABC) transporters form one of the largest known protein families, and are widespread in bacteria, archaea, and eukaryotes. They couple ATP hydrolysis to active transport of a wide variety of substrates such as ions, sugars, lipids, sterols, peptides, proteins, and drugs. The structure of a prokaryotic ABC transporter usually consists of three components; typically two integral membrane proteins each having six transmembrane segments, two peripheral proteins that bind and hydrolyze ATP, and a periplasmic (or lipoprotein) substrate-binding protein. Many of the genes for the three components form operons as in fact observed in many bacterial and archaeal genomes. On the other hand, in a typical eukaryotic ABC transporter, the membrane spanning protein and the ATP-binding protein are fused, forming a multi-domain protein with the membrane-spanning domain (MSD) and the nucleotide-binding domain (NBD).

Interactions and regulation (reference wiring, genes placed by orthology)
Key: -> activation, -| inhibition, => induced expression, =| repressed expression, --- binding, -+- dissociation, ..> indirect effect, -/- lost interaction, ... state change.
Sulfate/Thiosulfate is linked to the complex of MAP4_1614 [cysA] + MAP4_1613 [cysW] + MAP4_1612 [cysU] (relation type not given)
Orthophosphate is linked to MAP4_3212 [pstB] (relation type not given)
Lipopolysaccharide is linked to the complex of MAP4_3630 [wzt] + MAP4_3632 [wzm] (relation type not given)
Alkanesulfonate is linked to MAP4_2020 [ssuB]/MAP4_2743 [ssuB]/MAP4_3730 [ssuB] (relation type not given)
Molybdate is linked to the complex of MAP4_2271 [modC] + MAP4_2272 [modB] + MAP4_2274 [modA] (relation type not given)
Betaine/Choline/L-Proline is linked to MAP4_3600 [opuC] (relation type not given)
L-Valine/L-Leucine/L-Isoleucine is linked to MAP4_1166 [livK] (relation type not given)
Oligopeptide is linked to the complex of MAP4_3457 [oppF] + MAP4_3458 [oppC] + MAP4_3459 [oppB] + MAP4_3460 [oppA] (relation type not given)
alpha,alpha-Trehalose/Maltose is linked to the complex of MAP4_1275 [thuG] + MAP4_1274 [thuF] + MAP4_1273 [thuE] (relation type not given)
Glutathione is linked to the complex of MAP4_1332 [gsiA] + MAP4_1333 [gsiD] + MAP4_1334 [gsiC] + MAP4_1331 [gsiB] (relation type not given)
Phospholipid is linked to the complex of MAP4_4254 [mlaF] + MAP4_3102 [mlaE] + MAP4_1629 [mlaD] group (MAP4_1629 [mlaD], MAP4_1708 [mlaD], MAP4_1710 [mlaD], MAP4_1977 [mlaD], MAP4_3767 [mlaD]) (relation type not given)
Biotin is linked to MAP4_1726 [ecfT] (relation type not given)

Genes
MAP4_1166: branched-chain amino acid transport system substrate-binding protein [K01999]
MAP4_2271: molybdenum ABC transport ATP-binding protein ModC [K02017; EC 7.3.2.5]
MAP4_2272: molybdate transport system permease protein [K02018]
MAP4_2274: molybdate transport system substrate-binding protein [K02020]
MAP4_3212: phosphate-transport ATP-binding protein ABC transporter phoT [K02036; EC 7.3.2.1]
MAP4_1614: sulfate-transport ATP-binding protein ABC transporter cysA1 [K02045; EC 7.3.2.3]
MAP4_1612: sulfate/thiosulfate transport system permease protein [K02046]
MAP4_1613: sulfate/thiosulfate transport system permease protein [K02047]
MAP4_4254: phospholipid/cholesterol/gamma-HCH transport system ATP-binding protein [K02065]
MAP4_3102: putative membrane protein [K02066]
MAP4_1629: MCE-family lipoprotein [K02067]
MAP4_1708: MCE-family protein [K02067]
MAP4_1710: MCE-family protein [K02067]
MAP4_1977: mce related protein [K02067]
MAP4_3767: Mce related protein [K02067]
MAP4_2308: vitamin B12/bleomycin/antimicrobial peptide transport system ATP-binding/permease protein [K02471]
MAP4_3600: osmoprotectant transport system substrate-binding protein [K05845]
MAP4_3632: homopolymeric O-antigen transport system permease protein [K09690]
MAP4_3630: O-antigenlipopolysaccharide transport ATP-binding protein ABC transporter RfbE [K09691; EC 7.5.2.14]
MAP4_0618: cell division transport system permease protein [K09811]
MAP4_0617: cell division transport system ATP-binding protein [K09812]
MAP4_1273: trehalose/maltose transport system substrate-binding protein [K10236]
MAP4_1274: trehalose/maltose transport system permease protein [K10237]
MAP4_1275: trehalose/maltose transport system permease protein [K10238]
MAP4_3457: oligopeptide transport system ATP-binding protein [K10823, K15583]
MAP4_1331: glutathione transport system substrate-binding protein [K13889]
MAP4_1334: glutathione transport system permease protein [K13890]
MAP4_1333: glutathione transport system permease protein [K13891]
MAP4_1332: glutathione transport system ATP-binding protein [K13892]
MAP4_2020: aliphatic sulfonates transmembrane ABC transporter protein [K15555; EC 7.6.2.14]
MAP4_2743: sugar-transport ATP-binding protein ABC transporter SugC [K15555; EC 7.6.2.14]
MAP4_3730: nitratesulfonatebicarbonate transport ABC transporter ATP-binding protein [K15555; EC 7.6.2.14]
MAP4_3460: oligopeptide transport system substrate-binding protein [K15580]
MAP4_3459: oligopeptide transport system permease protein [K15581]
MAP4_3458: oligopeptide transport system permease protein [K15582]
MAP4_2534: ATP-binding cassette, subfamily C, bacterial CydC [K16012]
MAP4_2533: ATP-binding cassette, subfamily C, bacterial CydD [K16013]
MAP4_1726: Cobalt transport family protein [K16785]
MAP4_1323: ATP-binding cassette, subfamily B, multidrug efflux pump [K18887]
MAP4_1611: sulfate/thiosulfate transport system substrate-binding protein [K23163]
